Tyrosine Biosynthesis (PW327456)

Organism: Prevotella buccae ATCC 33574
Category: Metabolic
Propagated by homology from PW000806

Description:
Tyrosine is one of the amino acid used in protein synthesis. The tyrosine biosynthesis pathways is connected with the chorismate biosynthesis pathway. Chorismate biosynthesis produce the chorismate, which can further be converted to prephenate by T-protein. Combined with cofactor, NAD, prephenate has been further converted to 4-Hydroxyphenylpyruvic acid by T-protein with generated NADH and carbon dioxide. Tyrosine aminotransferase catalyzes 4-Hydroxyphenylpyruvic acid to tyrosine, and also converts glutamic acid to oxoglutaric acid. Tyrosine will be further catalyzed into various molecules such as 2-iminoacetate, p-Cresol, 5'Deoxyadenosine and L-Methionine; or it will be exported from cell via the lysine exporter.